One subsystem of AGORA2 Salmonella enterica subsp enterica serovar Agona str 66 F 99, a genome-scale metabolic model of Salmonella enterica subsp enterica serovar Agona str 66 F 99, version 2.01: 16 reactions and 26 genes.

1. 5-Hydroxy-L-Tryptophan Decarboxy-Lyase, EC 4.1.1.28
   5-hydroxy-L-tryptophan + H+ -> CO2 + Serotonin  (cytosol)
   Genes: WP_001005548.1 or SA66_RS14125

2. 5-Hydroxykynurenamine Decarboxy-Lyase, EC 4.1.1.28
   5-hydroxykynurenine + H+ -> 5-Hydroxykynurenamine + CO2  (cytosol)
   Genes: SA66_RS14125 or WP_001005548.1

3. Acetyl Coenzyme A C-Acetyltransferase, EC 2.3.1.9
   2 Acetyl-CoA <-> Acetoacetyl-CoA + CoA  (cytosol)
   Genes: (SA66_RS22055 or SA66_RS06880 or WP_001248128.1 or WP_000438781.1) or (SA66_RS06880 or SA66_RS22055 or WP_000665980.1 or SA66_RS00080)

4. anthranilate synthase, EC 4.1.3.27
   chorismate + L-glutamine -> anthranilate + L-glutamate + H+ + Pyruvate  (cytosol)
   Genes: 1265634.3.1646_2_5.peg or 1265634.3.1647_1.peg

5. anthranilate phosphoribosyltransferase, EC 2.4.2.18
   anthranilate + 5-Phospho-alpha-D-ribose 1-diphosphate -> Diphosphate + N-(5-Phospho-D-ribosyl)anthranilate  (cytosol)
   Genes: 1265634.3.1646_2_5.peg

6. phosphoribosylanthranilate isomerase, EC 5.3.1.24
   N-(5-Phospho-D-ribosyl)anthranilate <-> 1-(2-Carboxyphenylamino)-1-deoxy-D-ribulose 5-phosphate  (cytosol)
   Genes: 1265634.3.1645_9_6.peg

7. indole-3-glycerol-phosphate synthase, EC 4.1.1.48
   1-(2-Carboxyphenylamino)-1-deoxy-D-ribulose 5-phosphate + H+ -> C-(3-Indolyl)-glycerol 3-phosphate + CO2 + H2O  (cytosol)
   Genes: 1265634.3.1645_9_6.peg

8. tryptophan synthase (indoleglycerol phosphate), EC 4.2.1.20
   C-(3-Indolyl)-glycerol 3-phosphate + L-serine -> Glyceraldehyde 3-phosphate + H2O + L-tryptophan  (cytosol)
   Genes: 1265634.3.1643_10.peg or 1265634.3.1644_11.peg

9. (1S,2R)-1-C-(indol-3-yl)glycerol 3-phosphate, EC 4.2.1.20
   C-(3-Indolyl)-glycerol 3-phosphate <-> Glyceraldehyde 3-phosphate + Indole  (cytosol)
   Genes: (SA66_RS08015 and SA66_RS08010) or SA66_RS10430

10. tryptophan synthase (indole), EC 4.2.1.122, 4.2.1.20
   Indole + L-serine -> H2O + L-tryptophan  (cytosol)
   Genes: (SA66_RS08015 and SA66_RS08010) or SA66_RS10430

11. L-Tryptophan Decarboxy-Lyase, EC 4.1.1.28
   H+ + L-tryptophan -> CO2 + Tryptamine  (cytosol)
   Genes: WP_001005548.1 or SA66_RS14125

12. anthranilate synthase 2, EC 4.1.3.27
   chorismate + Ammonium -> anthranilate + H2O + H+ + Pyruvate  (cytosol)
   Genes: (SA66_RS08025 and SA66_RS08030) or SA66_RS10450

13. 5-(2-Formylethyl)-4,6-dihydroxypicolinate: NADP+ Oxidoreductase
   5-(beta-Formylethyl)-4,6-dihydroxypicolinate + H2O + NADP+ <-> 5-(beta-Carboxyethyl)-4,6-dihydroxypicolinate + 2 H+ + NADPH  (cytosol)
   Genes: SA66_RS03960 or WP_001289141.1 or WP_000799940.1

14. 5-(2-Formylethyl)-4,6-dihydroxypicolinate: NAD+ Oxidoreductase
   5-(beta-Formylethyl)-4,6-dihydroxypicolinate + H2O + NAD+ <-> 5-(beta-Carboxyethyl)-4,6-dihydroxypicolinate + 2 H+ + NADH  (cytosol)
   Genes: SA66_RS03960 or WP_000799940.1 or WP_001289141.1

15. Catalase, EC 1.11.1.6
   2 3-hydroxyanthranilate + 4 O2 -> Cinnavalininate + 2 Hydrogen peroxide + 4 H+ + 2 superoxide  (cytosol)
   Genes: SA66_RS14095 or WP_000019105.1 or SA66_RS20165

16. Picolinic Acid Decarboxylase, EC 4.1.1.45
   cis,cis-2-amino-3-(3-oxoprop-1-enyl)but-2-enedioate + H+ -> 2-aminomuconate 6-semialdehyde(1-) + CO2  (cytosol)
   Genes: WP_001265689.1

Genes: WP_001005548.1, SA66_RS14125, SA66_RS22055, SA66_RS06880, WP_001248128.1, WP_000438781.1, WP_000665980.1, SA66_RS00080, 1265634.3.1646_2_5.peg, 1265634.3.1647_1.peg, SA66_RS08025, SA66_RS08030, SA66_RS10450, SA66_RS03960, WP_001289141.1, WP_000799940.1, SA66_RS14095, WP_000019105.1, SA66_RS20165, 1265634.3.1645_9_6.peg, WP_001265689.1, 1265634.3.1643_10.peg, 1265634.3.1644_11.peg, SA66_RS08015, SA66_RS08010, SA66_RS10430

Subsystem: Tryptophan metabolism